One subsystem of 860.19 (emmamglass/PATHGENN), a genome-scale metabolic model of Fusobacterium periodonticum: 16 reactions and 8 genes.
The model file names no subsystems; reactions are grouped by the subsystem or pathway that their identifiers have in BiGG, VMH, KEGG or MetaCyc, so a group may be only a fragment of its pathway.
Gene identifiers with a prefix, such as fpei:C4N17_09360, appear to be sequence matches in KEGG and can belong to other species.

reaction | equation | compartment | EC | gene rule | PMID
(2R,3S)-3-isopropylmalate:NAD+ oxidoreductase | 3-Isopropylmalate + NAD <=> 2-isopropyl-3-oxosuccinate + NADH + H+ | cytosol | 1.1.1.85 | fpei:C4N17_09360 | -
(S)-2-acetolactate pyruvate-lyase (carboxylating) | 2 Pyruvate + H+ => CO2 + (2S)-2-hydroxy-2-methyl-3-oxobutanoate | cytosol | 2.2.1.6, 4.1.3.18 | fpei:C4N17_09320 or fpei:C4N17_09325 | -
(R)-2,3-Dihydroxy-3-methylbutanoate:NADP+ oxidoreductase (isomerizing) | NADPH + H+ + (2S)-2-hydroxy-2-methyl-3-oxobutanoate <=> (2R)-2,3-dihydroxy-3-methylbutanoate + NADP | cytosol | 1.1.1.86 | fpei:C4N17_09370 | -
(R)-2,3-Dihydroxy-3-methylbutanoate hydro-lyase | (2R)-2,3-dihydroxy-3-methylbutanoate => H2O + 3-Methyl-2-oxobutanoate | cytosol | 4.2.1.9 | fpei:C4N17_09310 | -
2-Isopropylmalate Synthase | 3-Methyl-2-oxobutanoate + H2O + Acetyl-CoA => 2-Isopropylmalate + CoA + H+ | cytosol | 2.3.3.13, 4.1.3.12 | fpd:CTM68_04220 | -
Isopropylmalate Isomerase | 2-Isopropylmalate <=> 2-Isopropylmaleate + H2O | cytosol | 4.2.1.33 | fpei:C4N17_09350 or fpei:C4N17_09355 | -
Isopropylmalate Isomerase | 3-Isopropylmalate <=> H2O + 2-Isopropylmaleate | cytosol | 4.2.1.33 | fpei:C4N17_09350 or fpei:C4N17_09355 | -
(S)-2-Acetolactate methylmutase | (2S)-2-hydroxy-2-methyl-3-oxobutanoate <=> 2-Oxo-3-hydroxyisovalerate | cytosol | 1.1.1.86, 5.4.99.3 | fpei:C4N17_09370 | -
(R)-2,3-Dihydroxy-3-methylbutanoate:NADP+ oxidoreductase | NADP + 2,3-Dihydroxy-isovalerate <=> NADPH + H+ + 2-Oxo-3-hydroxyisovalerate | cytosol | 1.1.1.86 | fpei:C4N17_09370 | -
(R)-2,3-Dihydroxy-3-methylpentanoate:NADP+ oxidoreductase | 2,3-Dihydroxy-3-methylvalerate + NADP <=> NADPH + H+ + (R)-3-Hydroxy-3-methyl-2-oxopentanoate | cytosol | 1.1.1.86 | fpei:C4N17_09370 | -
(S)-2-Aceto-2-hydroxybutanoate:NADP+ oxidoreductase (isomerizing) | 2-Aceto-2-hydroxybutanoate <=> (R)-3-Hydroxy-3-methyl-2-oxopentanoate | cytosol | 1.1.1.86, 5.4.99.3 | fpei:C4N17_09370 | -
(R)-2-Methylmalate Hydro-Lyase | D-Citramalate <=> H2O + Citraconate | cytosol | 4.2.1.35 | fpei:C4N17_09350 or fpei:C4N17_09355 | -
2-methylmaleate hydratase | Citraconate + H2O <=> D-erythro-3-Methylmalate | cytosol | - | fpei:C4N17_09350 or fpei:C4N17_09355 | -
(2R,3S)-3-methylmalate:NAD+ oxidoreductase | D-erythro-3-Methylmalate + NAD => 2-Oxobutyrate + NADH + CO2 | cytosol | 1.1.1.85 | fpei:C4N17_09360 | -
Acetolactate Synthase | Pyruvate + H+ + 2-Oxobutyrate <=> CO2 + 2-Aceto-2-hydroxybutanoate | cytosol | 2.2.1.6 | fpei:C4N17_09320 or fpei:C4N17_09325 | -
Dihydroxy-Acid Dehydratase | 2,3-Dihydroxy-3-methylvalerate => H2O + 3MOP | cytosol | 4.2.1.9 | fpei:C4N17_09310 | -

Genes: fpd:CTM68_04220, fpei:C4N17_09360, fpei:C4N17_09320, fpei:C4N17_09325, fpei:C4N17_09370, fpei:C4N17_09350, fpei:C4N17_09355, fpei:C4N17_09310

Subsystem: Valine, leucine and isoleucine biosynthesis